Aminosugar metabolism in Enterococcus faecalis B1851
Subsystem of AGORA2 Enterococcus faecalis B1851, a genome-scale metabolic model of Enterococcus faecalis B1851, version 2.01. It holds 12 reactions and 16 genes.

1. N-Acetylglucosamine Kinase (ACGAMK), EC 2.7.1.59
   N-acetyl-D-glucosamine + ATP → N-acetyl-D-glucosamine 6-phosphate(2-) + ADP + H+  (cytosol)

2. N-Acetylglucosamine-6-Phosphate Deacetylase (AGDC), EC 3.5.1.25
   N-acetyl-D-glucosamine 6-phosphate(2-) + H2O → Acetate + D-Glucosamine 6-phosphate  (cytosol)
   Genes: SO5_RS11060 or SO5_RS19315

3. Glucosamine-6-Phosphate Deaminase (G6PDA), EC 3.5.99.6
   D-Glucosamine 6-phosphate + H2O → D-Fructose 6-phosphate + Ammonium  (cytosol)
   Genes: SO5_RS06770 or SO5_RS06845

4. Glutamine-Fructose-6-Phosphate Transaminase (GF6PTA), EC 2.6.1.16
   D-Fructose 6-phosphate + L-glutamine → D-Glucosamine 6-phosphate + L-glutamate  (cytosol)
   Genes: 1157381.3.2065.peg

5. N-acetylmannosamine 6-phosphate epimerase (AMANAPEr), EC 5.1.3.9
   N-acetyl-D-mannosamine 6-phosphate(2-) ⇌ N-acetyl-D-glucosamine 6-phosphate(2-)  (cytosol)
   Genes: SO5_RS07240

6. UDP-N-Acetylglucosamine Diphosphorylase (UAGDP), EC 2.7.7.23
   N-Acetyl-D-glucosamine 1-phosphate + H+ + UTP → Diphosphate + UDP-N-acetyl-alpha-D-glucosamine(2-)  (cytosol)
   Genes: 1157381.3.101_5_4.peg

7. UDP-N-acetylglucosamine 2-epimerase (UAG2E), EC 5.1.3.14
   UDP-N-acetyl-alpha-D-glucosamine(2-) ⇌ UDP-N-acetyl-D-mannosamine  (cytosol)
   Genes: SO5_RS18290

8. beta-1,4-N-acetylmannosaminyltransferase (UACMAMAT), EC 2.4.1.187
   UDP-N-acetyl-D-mannosamine + Undecaprenyl diphospho N-acetyl-glucosamine ⇌ N-Acetyl-beta-D-mannosaminyl-1,4-N-acetyl-D- glucosaminyldiphosphoundecaprenol + H+ + UDP  (cytosol)
   Genes: SO5_RS10370

9. UDP-N-acetyl-D-glucosamine 2-epimerase (Hydrolysis) (UAG2EMA), EC 3.2.1.183, 5.1.3.14, 5.1.3.7
   H2O + UDP-N-acetyl-alpha-D-glucosamine(2-) ⇌ N-acetyl-D-mannosamine + H+ + UDP  (cytosol)
   Genes: SO5_RS18290

10. UDP-N-Acetylglucosamine 4-Epimerase (UAG4E), EC 5.1.3.7
   UDP-N-acetyl-alpha-D-glucosamine(2-) ⇌ UDP-N-acetyl-D-galactosamine(2-)  (cytosol)
   Genes: SO5_RS15135 or SO5_RS07775 or SO5_RS17615 or SO5_RS09875

11. UDP-N-acetylglucosamine 1-carboxyvinyltransferase (EC 2.5.1.7) (UAGCVT_r)
   Phosphoenolpyruvate + UDP-N-acetyl-alpha-D-glucosamine(2-) ⇌ phosphate + UDP-N-acetyl-3-O-(1-carboxyvinyl)-D-glucosamine  (cytosol)
   Genes: SO5_RS10350 or SO5_RS16800

12. UDPgalactopyranose mutase (UDPGALM), EC 5.4.99.9
   UDP-D-galactose(2-) → UDP-D-galacto-1,4-furanose  (cytosol)
   Genes: SO5_RS16415

Genes: SO5_RS11060, SO5_RS19315, SO5_RS07240, SO5_RS06770, SO5_RS06845, 1157381.3.2065.peg, SO5_RS10370, SO5_RS18290, SO5_RS15135, SO5_RS07775, SO5_RS17615, SO5_RS09875, SO5_RS10350, SO5_RS16800, 1157381.3.101_5_4.peg, SO5_RS16415